TBE6-bin-03 (celawson87/reverseEcology): Lysine biosynthesis
Organism: an organism or community that the file does not name
4 reactions and 4 genes.
The model file names no subsystems; reactions are grouped by the subsystem or pathway that their identifiers have in BiGG, VMH, KEGG or MetaCyc, so a group may be only a fragment of its pathway.

1. UDP N acetylmuramoyl L alanyl D glutamate L meso 2 6 diaminoheptanedioate gamma ligase ADP forming, EC 6.3.2.13
   ATP + meso-2,6-Diaminopimelate + UDP-N-acetylmuramoyl-L-alanyl-D-glutamate → ADP + Phosphate + H+ + UDP-N-acetylmuramoyl-L-alanyl-D-gamma-glutamyl-meso-2-6-diaminopimelate  (cytosol)
   Genes: TBE6-bin-03_CDS_1404

2. meso 2 6 diaminoheptanedioate carboxy lyase L lysine forming, EC 4.1.1.20
   H+ + meso-2,6-Diaminopimelate → CO2 + L-Lysine  (cytosol)
   Genes: TBE6-bin-03_CDS_1481

3. Succinyl CoA 2 3 4 5 tetrahydropyridine 2 6 dicarboxylate N succinyltransferase, EC 2.3.1.117
   CoA + N-Succinyl-L-2-amino-6-oxopimelate → H2O + Succinyl-CoA + tetrahydrodipicolinate  (cytosol)
   Genes: TBE6-bin-03_CDS_1921 or TBE6-bin-03_CDS_1921

4. N-Succinyl-LL-2,6-diaminoheptanedioate amidohydrolase, EC 3.5.1.18
   H2O + N-Succinyl-L-2,6-diaminopimelate ⇌ Succinate + LL-2,6-Diaminopimelate  (cytosol)
   Genes: TBE6-bin-03_CDS_1920

Genes: TBE6-bin-03_CDS_1404, TBE6-bin-03_CDS_1481, TBE6-bin-03_CDS_1921, TBE6-bin-03_CDS_1920